One subsystem of Andres (Talon-Jost/SynCom), a genome-scale metabolic model of an organism or community that the file does not name: 95 reactions and 22 genes (part 2 of 2).

- NADP + R-3-hydroxypalmitoyl-acyl-carrierprotein- <-> H+ + NADPH + 3-oxohexadecanoyl-acp in the cytosol. (3R)-3-Hydroxypalmitoyl-[acyl-carrier-protein]:NADP+ oxidoreductase (EC 2.3.1.86), encoded by gnl_DSMZ_unitig_0_quiver_consensus_1967312_1968049 or gnl_DSMZ_unitig_0_quiver_consensus_2598392_2596794 or gnl_DSMZ_unitig_0_quiver_consensus_3470051_3471631 or gnl_DSMZ_unitig_0_quiver_consensus_4185976_4184468 or gnl_DSMZ_unitig_0_quiver_consensus_4565180_4563594 or gnl_DSMZ_unitig_0_quiver_consensus_5260070_5258406 or gnl_DSMZ_unitig_0_quiver_consensus_5873916_5872237 or gnl_DSMZ_unitig_0_quiver_consensus_835956_836534.
- H2O + Myristoyl-ACP -> H+ + ACP + Myristic acid in the cytosol. fatty-acyl-ACP hydrolase (EC 3.1.2.14), no gene assigned.
- ATP + CoA + Myristic acid -> PPi + H+ + AMP + Myristoyl-CoA in the cytosol. acyl-coenzyme A ligase (EC 6.2.1.3), encoded by gnl_DSMZ_unitig_0_quiver_consensus_3200476_3202149 or gnl_DSMZ_unitig_0_quiver_consensus_4565180_4563591 or gnl_DSMZ_unitig_0_quiver_consensus_5015478_5013751 or gnl_DSMZ_unitig_0_quiver_consensus_5258049_5256388 or gnl_DSMZ_unitig_0_quiver_consensus_5260070_5258406.
- NADP + (R)-3-Hydroxybutanoyl-[acyl-carrier protein] <-> H+ + NADPH + Acetoacetyl-ACP in the cytosol. (3R)-3-Hydroxybutanoyl-[acyl-carrier protein]:NADP+ oxidoreductase (EC 2.3.1.86), encoded by gnl_DSMZ_unitig_0_quiver_consensus_1967312_1968049 or gnl_DSMZ_unitig_0_quiver_consensus_2598392_2596794 or gnl_DSMZ_unitig_0_quiver_consensus_3470051_3471631 or gnl_DSMZ_unitig_0_quiver_consensus_4185976_4184468 or gnl_DSMZ_unitig_0_quiver_consensus_4565180_4563594 or gnl_DSMZ_unitig_0_quiver_consensus_5260070_5258406 or gnl_DSMZ_unitig_0_quiver_consensus_5873916_5872237 or gnl_DSMZ_unitig_0_quiver_consensus_835956_836534.
- H+ + Malonyl-acyl-carrierprotein- + Acetyl-ACP -> CO2 + Acetoacetyl-ACP + ACP in the cytosol. Acyl-[acyl-carrier-protein]:malonyl-[acyl-carrier-protein] C-acyltransferase (decarboxylating) (EC 2.3.1.86), encoded by gnl_DSMZ_unitig_0_quiver_consensus_1908170_1906956 or gnl_DSMZ_unitig_0_quiver_consensus_1968596_1969837 or gnl_DSMZ_unitig_0_quiver_consensus_2598392_2596794 or gnl_DSMZ_unitig_0_quiver_consensus_3470051_3471631 or gnl_DSMZ_unitig_0_quiver_consensus_3985814_3987070 or gnl_DSMZ_unitig_0_quiver_consensus_4185976_4184468 or gnl_DSMZ_unitig_0_quiver_consensus_4565180_4563594 or gnl_DSMZ_unitig_0_quiver_consensus_5260070_5258406 or gnl_DSMZ_unitig_0_quiver_consensus_545906_544686 or gnl_DSMZ_unitig_0_quiver_consensus_5873916_5872237 or gnl_DSMZ_unitig_0_quiver_consensus_835956_836534.
- H+ + NADH + trans-2,3-Dehydroacyl-[acyl-carrier protein] -> NAD + Acyl-[acyl-carrier protein] in the cytosol. acyl-[acyl-carrier-protein]:NAD+ oxidoreductase (EC 1.3.1.9), encoded by gnl_DSMZ_unitig_0_quiver_consensus_2883828_2885018.
- R-3-hydroxypalmitoyl-acyl-carrierprotein- <-> H2O + 2-Hexadecenoyl-[acyl-carrier protein] in the cytosol. (3R)-3-Hydroxypalmitoyl-[acyl-carrier protein] hydro-lyase (EC 4.2.1.59, 4.2.1.58, 4.2.1.60, 4.2.1.61), encoded by gnl_DSMZ_unitig_0_quiver_consensus_1337740_1338132 or gnl_DSMZ_unitig_0_quiver_consensus_1908697_1908185.
- H+ + NADH + (2E)-Octadecenoyl-[acp] -> NAD + Stearoyl-[acyl-carrier protein] in the cytosol. rxn07579 (EC 1.3.1.9), encoded by gnl_DSMZ_unitig_0_quiver_consensus_2883828_2885018.
- H2O + Stearoyl-[acyl-carrier protein] -> H+ + ACP + ocdca in the cytosol. RXN-9548 (EC 3.1.2.14), no gene assigned.
- ATP + CoA + ocdca -> PPi + H+ + AMP + strcoa in the cytosol. acyl-coenzyme A ligase (EC 6.2.1.3), encoded by gnl_DSMZ_unitig_0_quiver_consensus_3200476_3202149 or gnl_DSMZ_unitig_0_quiver_consensus_4565180_4563591 or gnl_DSMZ_unitig_0_quiver_consensus_5015478_5013751 or gnl_DSMZ_unitig_0_quiver_consensus_5258049_5256388 or gnl_DSMZ_unitig_0_quiver_consensus_5260070_5258406.
- H+ + Malonyl-acyl-carrierprotein- + cis-dec-3-enoyl-[acyl-carrier protein] -> CO2 + ACP + 3-oxo-cis-dodec-5-enoyl-[acyl-carrier protein] in the cytosol. 3-oxoacyl-[acyl-carrier-protein] synthase (n-C12:1) (EC 2.3.1.179, 2.3.1.41), encoded by gnl_DSMZ_unitig_0_quiver_consensus_1908170_1906956 or gnl_DSMZ_unitig_0_quiver_consensus_1968596_1969837 or gnl_DSMZ_unitig_0_quiver_consensus_3985814_3987070 or gnl_DSMZ_unitig_0_quiver_consensus_545906_544686.
- H+ + NADPH + 3-oxo-cis-dodec-5-enoyl-[acyl-carrier protein] <-> NADP + (R)-3-hydroxy-cis-dodec-5-enoyl-[acyl-carrier protein] in the cytosol. 3-oxoacyl-[acyl-carrier-protein] reductase (n-C12:1) (EC 1.1.1.100), encoded by gnl_DSMZ_unitig_0_quiver_consensus_1967312_1968049.
- (R)-3-hydroxy-cis-dodec-5-enoyl-[acyl-carrier protein] -> H2O + trans-3-cis-5-dodecenoyl-[acyl-carrier protein] in the cytosol. 3-hydroxyacyl-[acyl-carrier-protein] dehydratase (n-C12:1) (EC 4.2.1.59, 4.2.1.58, 4.2.1.60, 4.2.1.61), encoded by gnl_DSMZ_unitig_0_quiver_consensus_1337740_1338132 or gnl_DSMZ_unitig_0_quiver_consensus_1908697_1908185.
- H+ + NADH + trans-3-cis-5-dodecenoyl-[acyl-carrier protein] <-> NAD + cis-dodec-5-enoyl-[acyl-carrier protein] in the cytosol. enoyl-[acyl-carrier-protein] reductase (NADH) (n-C12:1) (EC 1.3.1.9), encoded by gnl_DSMZ_unitig_0_quiver_consensus_2883828_2885018.
- H+ + Malonyl-acyl-carrierprotein- + cis-dodec-5-enoyl-[acyl-carrier protein] -> CO2 + ACP + 3-oxo-cis-myristol-7-eoyl-[acyl-carrier protein] in the cytosol. 3-oxoacyl-[acyl-carrier-protein] synthase (n-C14:1) (EC 2.3.1.179, 2.3.1.41), encoded by gnl_DSMZ_unitig_0_quiver_consensus_1908170_1906956 or gnl_DSMZ_unitig_0_quiver_consensus_1968596_1969837 or gnl_DSMZ_unitig_0_quiver_consensus_3985814_3987070 or gnl_DSMZ_unitig_0_quiver_consensus_545906_544686.
- H+ + NADPH + 3-oxo-cis-myristol-7-eoyl-[acyl-carrier protein] <-> NADP + (R)-3-hydroxy-cis-myristol-7-eoyl-[acyl-carrier protein] in the cytosol. 3-oxoacyl-[acyl-carrier-protein] reductase (n-C14:1) (EC 1.1.1.100), encoded by gnl_DSMZ_unitig_0_quiver_consensus_1967312_1968049.
- (R)-3-hydroxy-cis-myristol-7-eoyl-[acyl-carrier protein] -> H2O + trans-3-cis-7-myristoleoyl-[acyl-carrier protein] in the cytosol. 3-hydroxyacyl-[acyl-carrier-protein] dehydratase (n-C14:1) (EC 4.2.1.59, 4.2.1.58, 4.2.1.60, 4.2.1.61), encoded by gnl_DSMZ_unitig_0_quiver_consensus_1337740_1338132 or gnl_DSMZ_unitig_0_quiver_consensus_1908697_1908185.
- H+ + NADH + trans-3-cis-7-myristoleoyl-[acyl-carrier protein] <-> NAD + Tetradecenoyl-ACP in the cytosol. enoyl-[acyl-carrier-protein] reductase (NADH) (n-C14:1) (EC 1.3.1.9), encoded by gnl_DSMZ_unitig_0_quiver_consensus_2883828_2885018.
- H+ + Malonyl-acyl-carrierprotein- + Tetradecenoyl-ACP -> CO2 + ACP + 3-oxo-cis-palm-9-eoyl-[acyl-carrier protein] in the cytosol. 3-oxoacyl-[acyl-carrier-protein] synthase (n-C16:1) (EC 2.3.1.179, 2.3.1.41), encoded by gnl_DSMZ_unitig_0_quiver_consensus_1908170_1906956 or gnl_DSMZ_unitig_0_quiver_consensus_1968596_1969837 or gnl_DSMZ_unitig_0_quiver_consensus_3985814_3987070 or gnl_DSMZ_unitig_0_quiver_consensus_545906_544686.
- H+ + NADPH + 3-oxo-cis-palm-9-eoyl-[acyl-carrier protein] <-> NADP + (R)-3-hydroxy-cis-palm-9-eoyl-[acyl-carrier protein] in the cytosol. 3-oxoacyl-[acyl-carrier-protein] reductase (n-C16:1) (EC 1.1.1.100), encoded by gnl_DSMZ_unitig_0_quiver_consensus_1967312_1968049.
- (R)-3-hydroxy-cis-palm-9-eoyl-[acyl-carrier protein] -> H2O + trans-3-cis-9-palmitoleoyl-[acyl-carrier protein] in the cytosol. 3-hydroxyacyl-[acyl-carrier-protein] dehydratase (n-C16:1) (EC 4.2.1.59, 4.2.1.58, 4.2.1.60, 4.2.1.61), encoded by gnl_DSMZ_unitig_0_quiver_consensus_1337740_1338132 or gnl_DSMZ_unitig_0_quiver_consensus_1908697_1908185.
- H+ + NADH + trans-3-cis-9-palmitoleoyl-[acyl-carrier protein] <-> NAD + Hexadecenoyl-ACP in the cytosol. enoyl-[acyl-carrier-protein] reductase (NADH) (n-C16:1) (EC 1.3.1.9), encoded by gnl_DSMZ_unitig_0_quiver_consensus_2883828_2885018.
- H+ + Malonyl-acyl-carrierprotein- + Hexadecenoyl-ACP -> CO2 + ACP + 3-oxo-cis-vacc-11-enoyl-[acyl-carrier protein] in the cytosol. 3-oxoacyl-[acyl-carrier-protein] synthase (n-C18:1) (EC 2.3.1.179, 2.3.1.41), encoded by gnl_DSMZ_unitig_0_quiver_consensus_1908170_1906956 or gnl_DSMZ_unitig_0_quiver_consensus_1968596_1969837 or gnl_DSMZ_unitig_0_quiver_consensus_3985814_3987070 or gnl_DSMZ_unitig_0_quiver_consensus_545906_544686.
- H+ + NADPH + 3-oxo-cis-vacc-11-enoyl-[acyl-carrier protein] <-> NADP + (R)-3-hydroxy-cis-vacc-11-enoyl-[acyl-carrier protein] in the cytosol. 3-oxoacyl-[acyl-carrier-protein] reductase (n-C18:1) (EC 1.1.1.100), encoded by gnl_DSMZ_unitig_0_quiver_consensus_1967312_1968049.
- (R)-3-hydroxy-cis-vacc-11-enoyl-[acyl-carrier protein] -> H2O + trans-3-cis-11-vacceoyl-[acyl-carrier protein] in the cytosol. 3-hydroxyacyl-[acyl-carrier-protein] dehydratase (n-C18:1) (EC 4.2.1.59, 4.2.1.58, 4.2.1.60, 4.2.1.61), encoded by gnl_DSMZ_unitig_0_quiver_consensus_1337740_1338132 or gnl_DSMZ_unitig_0_quiver_consensus_1908697_1908185.
- H+ + NADH + trans-3-cis-11-vacceoyl-[acyl-carrier protein] <-> NAD + Octadecenoyl-ACP in the cytosol. enoyl-[acyl-carrier-protein] reductase (NADH) (n-C18:1) (EC 1.3.1.9), encoded by gnl_DSMZ_unitig_0_quiver_consensus_2883828_2885018.
- ATP [cytosol] + CoA [cytosol] + H+ [extracellular space] + Decanoate [extracellular space] -> PPi [cytosol] + 2 H+ [cytosol] + AMP [cytosol] + Decanoyl-CoA [cytosol]. fatty-acid-CoA ligase (decanoate transport via vectoral Co-A coupling) (EC 6.2.1.3), encoded by gnl_DSMZ_unitig_0_quiver_consensus_3200476_3202149 or gnl_DSMZ_unitig_0_quiver_consensus_4565180_4563591 or gnl_DSMZ_unitig_0_quiver_consensus_5015478_5013751 or gnl_DSMZ_unitig_0_quiver_consensus_5258049_5256388 or gnl_DSMZ_unitig_0_quiver_consensus_5260070_5258406.
- ATP [cytosol] + CoA [cytosol] + H+ [extracellular space] + ddca [extracellular space] -> PPi [cytosol] + 2 H+ [cytosol] + AMP [cytosol] + Lauroyl-CoA [cytosol]. fatty-acid-CoA ligase (dodecanoate transport via vectoral Co-A coupling) (EC 6.2.1.3), encoded by gnl_DSMZ_unitig_0_quiver_consensus_3200476_3202149 or gnl_DSMZ_unitig_0_quiver_consensus_4565180_4563591 or gnl_DSMZ_unitig_0_quiver_consensus_5015478_5013751 or gnl_DSMZ_unitig_0_quiver_consensus_5258049_5256388 or gnl_DSMZ_unitig_0_quiver_consensus_5260070_5258406.
- ATP [cytosol] + CoA [cytosol] + H+ [extracellular space] + Myristic acid [extracellular space] -> PPi [cytosol] + 2 H+ [cytosol] + AMP [cytosol] + Myristoyl-CoA [cytosol]. fatty-acid-CoA ligase (tetradecanoate transport via vectoral Co-A coupling) (EC 6.2.1.3), encoded by gnl_DSMZ_unitig_0_quiver_consensus_3200476_3202149 or gnl_DSMZ_unitig_0_quiver_consensus_4565180_4563591 or gnl_DSMZ_unitig_0_quiver_consensus_5015478_5013751 or gnl_DSMZ_unitig_0_quiver_consensus_5258049_5256388 or gnl_DSMZ_unitig_0_quiver_consensus_5260070_5258406.
- ATP [cytosol] + CoA [cytosol] + H+ [extracellular space] + tetradecenoate [extracellular space] -> PPi [cytosol] + H+ [cytosol] + AMP [cytosol] + Tetradecenoyl-CoA [cytosol]. fatty-acid-CoA ligase (tetradecenoate transport via vectoral Co-A coupling) (EC 6.2.1.3), encoded by gnl_DSMZ_unitig_0_quiver_consensus_3200476_3202149 or gnl_DSMZ_unitig_0_quiver_consensus_4565180_4563591 or gnl_DSMZ_unitig_0_quiver_consensus_5015478_5013751 or gnl_DSMZ_unitig_0_quiver_consensus_5258049_5256388 or gnl_DSMZ_unitig_0_quiver_consensus_5260070_5258406.
- ATP [cytosol] + CoA [cytosol] + H+ [extracellular space] + Palmitate [extracellular space] -> PPi [cytosol] + 2 H+ [cytosol] + AMP [cytosol] + Palmitoyl-CoA [cytosol]. fatty-acid-CoA ligase (hexadecanoate transport via vectoral Co-A coupling) (EC 6.2.1.3), encoded by gnl_DSMZ_unitig_0_quiver_consensus_3200476_3202149 or gnl_DSMZ_unitig_0_quiver_consensus_4565180_4563591 or gnl_DSMZ_unitig_0_quiver_consensus_5015478_5013751 or gnl_DSMZ_unitig_0_quiver_consensus_5258049_5256388 or gnl_DSMZ_unitig_0_quiver_consensus_5260070_5258406.
- ATP [cytosol] + CoA [cytosol] + H+ [extracellular space] + hexadecenoate [extracellular space] -> PPi [cytosol] + H+ [cytosol] + AMP [cytosol] + Hexadecenoyl-CoA [cytosol]. fatty-acid-CoA ligase (hexadecenoate transport via vectoral Co-A coupling) (EC 6.2.1.3), encoded by gnl_DSMZ_unitig_0_quiver_consensus_3200476_3202149 or gnl_DSMZ_unitig_0_quiver_consensus_4565180_4563591 or gnl_DSMZ_unitig_0_quiver_consensus_5015478_5013751 or gnl_DSMZ_unitig_0_quiver_consensus_5258049_5256388 or gnl_DSMZ_unitig_0_quiver_consensus_5260070_5258406.
- ATP [cytosol] + CoA [cytosol] + H+ [extracellular space] + ocdca [extracellular space] -> PPi [cytosol] + 2 H+ [cytosol] + AMP [cytosol] + strcoa [cytosol]. fatty-acid-CoA ligase (octadecanoate transport via vectoral Co-A coupling) (EC 6.2.1.3), encoded by gnl_DSMZ_unitig_0_quiver_consensus_3200476_3202149 or gnl_DSMZ_unitig_0_quiver_consensus_4565180_4563591 or gnl_DSMZ_unitig_0_quiver_consensus_5015478_5013751 or gnl_DSMZ_unitig_0_quiver_consensus_5258049_5256388 or gnl_DSMZ_unitig_0_quiver_consensus_5260070_5258406.
- ATP [cytosol] + CoA [cytosol] + H+ [extracellular space] + octadecenoate [extracellular space] -> PPi [cytosol] + H+ [cytosol] + AMP [cytosol] + Octadecenoyl-CoA [cytosol]. fatty-acid-CoA ligase (octadecenoate transport via vectoral Co-A coupling) (EC 6.2.1.3), encoded by gnl_DSMZ_unitig_0_quiver_consensus_3200476_3202149 or gnl_DSMZ_unitig_0_quiver_consensus_4565180_4563591 or gnl_DSMZ_unitig_0_quiver_consensus_5015478_5013751 or gnl_DSMZ_unitig_0_quiver_consensus_5258049_5256388 or gnl_DSMZ_unitig_0_quiver_consensus_5260070_5258406.
- ATP [cytosol] + CoA [cytosol] + H+ [extracellular space] + Hexanoate [extracellular space] -> PPi [cytosol] + 2 H+ [cytosol] + AMP [cytosol] + Hexanoyl-CoA [cytosol]. fatty-acid-CoA ligase (hexanoate transport via vectoral Co-A coupling) (EC 6.2.1.3), encoded by gnl_DSMZ_unitig_0_quiver_consensus_3200476_3202149 or gnl_DSMZ_unitig_0_quiver_consensus_4565180_4563591 or gnl_DSMZ_unitig_0_quiver_consensus_5015478_5013751 or gnl_DSMZ_unitig_0_quiver_consensus_5258049_5256388 or gnl_DSMZ_unitig_0_quiver_consensus_5260070_5258406.
- ATP [cytosol] + CoA [cytosol] + H+ [extracellular space] + octanoate [extracellular space] -> PPi [cytosol] + 2 H+ [cytosol] + AMP [cytosol] + Octanoyl-CoA [cytosol]. fatty-acid-CoA ligase (octanoate transport via vectoral Co-A coupling) (EC 6.2.1.3), encoded by gnl_DSMZ_unitig_0_quiver_consensus_3200476_3202149 or gnl_DSMZ_unitig_0_quiver_consensus_4565180_4563591 or gnl_DSMZ_unitig_0_quiver_consensus_5015478_5013751 or gnl_DSMZ_unitig_0_quiver_consensus_5258049_5256388 or gnl_DSMZ_unitig_0_quiver_consensus_5260070_5258406.
- ATP + CoA + octadecynoate -> PPi + AMP + Octadecynoyl-CoA in the cytosol. fatty-acid--CoA ligase (octadecynoate) (EC 6.2.1.3), encoded by gnl_DSMZ_unitig_0_quiver_consensus_3200476_3202149 or gnl_DSMZ_unitig_0_quiver_consensus_4565180_4563591 or gnl_DSMZ_unitig_0_quiver_consensus_5015478_5013751 or gnl_DSMZ_unitig_0_quiver_consensus_5258049_5256388 or gnl_DSMZ_unitig_0_quiver_consensus_5260070_5258406.
- H2O + Octadecanoyl-ACP -> H+ + ACP + ocdca in the cytosol. fatty-acyl-ACP hydrolase (EC 3.1.2.14), no gene assigned.
- ATP + CoA + Fatty acid (Iso-C16:1) <-> PPi + H+ + AMP + Iso-C16:1 CoA in the cytosol. fatty-acid--CoA ligase (Iso-C16:1) (EC 6.2.1.3), encoded by gnl_DSMZ_unitig_0_quiver_consensus_3200476_3202149 or gnl_DSMZ_unitig_0_quiver_consensus_4565180_4563591 or gnl_DSMZ_unitig_0_quiver_consensus_5015478_5013751 or gnl_DSMZ_unitig_0_quiver_consensus_5258049_5256388 or gnl_DSMZ_unitig_0_quiver_consensus_5260070_5258406.
- ATP + CoA + Fatty acid (Anteiso-C17:1) <-> PPi + H+ + AMP + Anteiso-C17:1 CoA in the cytosol. fatty-acid--CoA ligase (anteiso-C17:1) (EC 6.2.1.3), encoded by gnl_DSMZ_unitig_0_quiver_consensus_3200476_3202149 or gnl_DSMZ_unitig_0_quiver_consensus_4565180_4563591 or gnl_DSMZ_unitig_0_quiver_consensus_5015478_5013751 or gnl_DSMZ_unitig_0_quiver_consensus_5258049_5256388 or gnl_DSMZ_unitig_0_quiver_consensus_5260070_5258406.
- ATP + CoA + Fatty acid (Iso-C17:1) <-> PPi + H+ + AMP + Iso-C17:1 CoA in the cytosol. fatty-acid--CoA ligase (Iso-C17:1) (EC 6.2.1.3), encoded by gnl_DSMZ_unitig_0_quiver_consensus_3200476_3202149 or gnl_DSMZ_unitig_0_quiver_consensus_4565180_4563591 or gnl_DSMZ_unitig_0_quiver_consensus_5015478_5013751 or gnl_DSMZ_unitig_0_quiver_consensus_5258049_5256388 or gnl_DSMZ_unitig_0_quiver_consensus_5260070_5258406.
- ATP + CoA + fa1 -> PPi + AMP + Iso-C14:0 CoA in the cytosol. fatty-acid--CoA ligase (Iso-C14:0) (EC 6.2.1.3), encoded by gnl_DSMZ_unitig_0_quiver_consensus_3200476_3202149 or gnl_DSMZ_unitig_0_quiver_consensus_4565180_4563591 or gnl_DSMZ_unitig_0_quiver_consensus_5015478_5013751 or gnl_DSMZ_unitig_0_quiver_consensus_5258049_5256388 or gnl_DSMZ_unitig_0_quiver_consensus_5260070_5258406.
- ATP + CoA + fa4 -> PPi + AMP + Anteiso-C15:0 CoA in the cytosol. fatty-acid--CoA ligase (anteiso-C15:0) (EC 6.2.1.3), encoded by gnl_DSMZ_unitig_0_quiver_consensus_3200476_3202149 or gnl_DSMZ_unitig_0_quiver_consensus_4565180_4563591 or gnl_DSMZ_unitig_0_quiver_consensus_5015478_5013751 or gnl_DSMZ_unitig_0_quiver_consensus_5258049_5256388 or gnl_DSMZ_unitig_0_quiver_consensus_5260070_5258406.
- ATP + CoA + fa3 -> PPi + AMP + Iso-C15:0 CoA in the cytosol. fatty-acid--CoA ligase (Iso-C15:0) (EC 6.2.1.3), encoded by gnl_DSMZ_unitig_0_quiver_consensus_3200476_3202149 or gnl_DSMZ_unitig_0_quiver_consensus_4565180_4563591 or gnl_DSMZ_unitig_0_quiver_consensus_5015478_5013751 or gnl_DSMZ_unitig_0_quiver_consensus_5258049_5256388 or gnl_DSMZ_unitig_0_quiver_consensus_5260070_5258406.
- ATP + CoA + fa6 -> PPi + AMP + Iso-C16:0 CoA in the cytosol. fatty-acid--CoA ligase (Iso-C16:0) (EC 6.2.1.3), encoded by gnl_DSMZ_unitig_0_quiver_consensus_3200476_3202149 or gnl_DSMZ_unitig_0_quiver_consensus_4565180_4563591 or gnl_DSMZ_unitig_0_quiver_consensus_5015478_5013751 or gnl_DSMZ_unitig_0_quiver_consensus_5258049_5256388 or gnl_DSMZ_unitig_0_quiver_consensus_5260070_5258406.
- ATP + CoA + fa11 -> PPi + AMP + Iso-C17:0 CoA in the cytosol. fatty-acid--CoA ligase (Iso-C17:0) (EC 6.2.1.3), encoded by gnl_DSMZ_unitig_0_quiver_consensus_3200476_3202149 or gnl_DSMZ_unitig_0_quiver_consensus_4565180_4563591 or gnl_DSMZ_unitig_0_quiver_consensus_5015478_5013751 or gnl_DSMZ_unitig_0_quiver_consensus_5258049_5256388 or gnl_DSMZ_unitig_0_quiver_consensus_5260070_5258406.
- ATP + CoA + Oleate -> PPi + H+ + AMP + cis-octadec-9-enoyl-coa in the cytosol. acyl coa transferase (c18:1(c9)) (EC 6.2.1.3), encoded by gnl_DSMZ_unitig_0_quiver_consensus_3200476_3202149 or gnl_DSMZ_unitig_0_quiver_consensus_4565180_4563591 or gnl_DSMZ_unitig_0_quiver_consensus_5015478_5013751 or gnl_DSMZ_unitig_0_quiver_consensus_5258049_5256388 or gnl_DSMZ_unitig_0_quiver_consensus_5260070_5258406.
- 12 H+ + 8 NADPH + 4 Malonyl-acyl-carrierprotein- + Iso-C6:0 ACP -> 4 H2O + 4 CO2 + 8 NADP + 4 ACP + Iso-C14:0 ACP in the cytosol. b-ketoacyl synthetase (Iso-C14:0) (EC 2.3.1.179, 2.3.1.41), encoded by gnl_DSMZ_unitig_0_quiver_consensus_1908170_1906956 or gnl_DSMZ_unitig_0_quiver_consensus_1968596_1969837 or gnl_DSMZ_unitig_0_quiver_consensus_3985814_3987070 or gnl_DSMZ_unitig_0_quiver_consensus_545906_544686.
- 12 H+ + 8 NADPH + 4 Malonyl-acyl-carrierprotein- + Iso-C7:0 ACP -> 4 H2O + 4 CO2 + 8 NADP + 4 ACP + iso-C15:0 ACP in the cytosol. b-ketoacyl synthetase (Iso-C15:0) (EC 2.3.1.179, 2.3.1.41), encoded by gnl_DSMZ_unitig_0_quiver_consensus_1908170_1906956 or gnl_DSMZ_unitig_0_quiver_consensus_1968596_1969837 or gnl_DSMZ_unitig_0_quiver_consensus_3985814_3987070 or gnl_DSMZ_unitig_0_quiver_consensus_545906_544686.
- 15 H+ + 10 NADPH + 5 Malonyl-acyl-carrierprotein- + Fatty Acid (n-C5:0 ACP) -> 5 H2O + 5 CO2 + 10 NADP + 5 ACP + pentadecanoyl-ACP (n-C15:0ACP) in the cytosol. b-ketoacyl synthetase (C15:0) (EC 2.3.1.179, 2.3.1.41), encoded by gnl_DSMZ_unitig_0_quiver_consensus_1908170_1906956 or gnl_DSMZ_unitig_0_quiver_consensus_1968596_1969837 or gnl_DSMZ_unitig_0_quiver_consensus_3985814_3987070 or gnl_DSMZ_unitig_0_quiver_consensus_545906_544686.
- 15 H+ + 10 NADPH + 5 Malonyl-acyl-carrierprotein- + Iso-C6:0 ACP -> 5 H2O + 5 CO2 + 10 NADP + 5 ACP + Iso-C16:0 ACP in the cytosol. b-ketoacyl synthetase (Iso-C16:0) (EC 2.3.1.179, 2.3.1.41), encoded by gnl_DSMZ_unitig_0_quiver_consensus_1908170_1906956 or gnl_DSMZ_unitig_0_quiver_consensus_1968596_1969837 or gnl_DSMZ_unitig_0_quiver_consensus_3985814_3987070 or gnl_DSMZ_unitig_0_quiver_consensus_545906_544686.
- 18 H+ + 12 NADPH + 6 Malonyl-acyl-carrierprotein- + Fatty Acid (n-C5:0 ACP) -> 6 H2O + 6 CO2 + 12 NADP + 6 ACP + heptadecanoyl-ACP (n-C17:0ACP) in the cytosol. b-ketoacyl synthetase (C17:0) (EC 2.3.1.179, 2.3.1.41), encoded by gnl_DSMZ_unitig_0_quiver_consensus_1908170_1906956 or gnl_DSMZ_unitig_0_quiver_consensus_1968596_1969837 or gnl_DSMZ_unitig_0_quiver_consensus_3985814_3987070 or gnl_DSMZ_unitig_0_quiver_consensus_545906_544686.

Subsystem: stearate biosynthesis II (bacteria and plants)